AGORA2 Enterococcus faecalis MMH594: Galactose metabolism
Organism: Enterococcus faecalis MMH594
10 reactions and 19 genes.

1. 2-dehydro-3-deoxy-6-phosphogalactonate aldolase (DDPGALA), EC 4.1.2.21
   2-Dehydro-3-deoxy-D-galactonate 6-phosphate <=> Glyceraldehyde 3-phosphate + Pyruvate  (cytosol)
   Genes: WP_002354733.1 or EFMMH594_RS11900

2. Tagatose-bisphosphate aldolase (TGBPA), EC 4.1.2.40
   D-Tagatose 1,6-biphosphate <=> Dihydroxyacetone phosphate + Glyceraldehyde 3-phosphate  (cytosol)
   Genes: EFMMH594_RS07120 or EFMMH594_RS12145

3. galactose-6-phosphate isomerase (GAL6PI), EC 5.3.1.26
   6-Phospho-D-galactose <=> D-Tagatose 6-phosphate  (cytosol)
   Genes: EFMMH594_RS07250 or EFMMH594_RS07245

4. 3-Ketolactose galactohydrolase (KLGH)
   3-Ketolactose + Water <=> 3-Keto-beta-D-galactose + beta D-glucose  (cytosol)
   Genes: EFMMH594_RS07110

5. b-galactosidase (LACZ), EC 3.2.1.23
   Water + Lactose => D-Galactose + D-glucose  (cytosol)
   Genes: EFMMH594_RS07110 or EFMMH594_RS07110

6. Galactokinase (GALK), EC 2.7.1.6
   ATP + D-Galactose => ADP + D-galactopyranose 1-phosphate + proton  (cytosol)
   Genes: WP_002386588.1 or EFMMH594_RS00665

7. Galactose-1-Phosphate Uridylyltransferase (GALT), EC 2.7.7.10, 2.7.7.64
   D-galactopyranose 1-phosphate + proton + UTP <=> Diphosphate + UDP-D-galactose(2-)  (cytosol)
   Genes: EFMMH594_RS00655 or WP_002380784.1 or WP_002399562.1 or EFMMH594_RS13755

8. UDPglucose 4-Epimerase (UDPG4E), EC 5.1.3.2
   UDPglucose <=> UDP-D-galactose(2-)  (cytosol)
   Genes: EFMMH594_RS13255 or EFMMH594_RS13750 or EFMMH594_RS00660 or EFMMH594_RS09355

9. UDPglucose-Hexose-1-Phosphate Uridylyltransferase (UGLT), EC 2.7.7.12
   D-galactopyranose 1-phosphate + UDPglucose <=> D-Glucose 1-phosphate + UDP-D-galactose(2-)  (cytosol)

10. UTP-Glucose-1-Phosphate Uridylyltransferase (GALU), EC 2.7.7.9
   D-Glucose 1-phosphate + proton + UTP <=> Diphosphate + UDPglucose  (cytosol)
   Genes: EFMMH594_RS06835 or WP_002357314.1